blankName (QuantitativeBiology/ai-hackathon-humangem): Cholesterol biosynthesis 3 (Kandustch-Russell pathway)
Organism: Homo sapiens
16 reactions and 9 genes.

- H+ + lanosterol + NADPH -> 24,25-dihydrolanosterol + NADP+ in the cytosol. lanosterol delta24-reductase (EC 1.3.1.72), encoded by DHCR24.
- 24,25-dihydrolanosterol + H+ + NADPH + O2 -> 4,4-dimethyl-14alpha-hydroxymethyl-5alpha-cholesta-8-en-3beta-ol + H2O + NADP+ in the cytosol. MAR01536 (EC 1.14.13.70), encoded by CYP51A1.
- 4,4-dimethyl-14alpha-hydroxymethyl-5alpha-cholesta-8-en-3beta-ol + H+ + NADPH + O2 -> 4,4-dimethyl-14alpha-formyl-5alpha-cholesta-8-en-3beta-ol + 2 H2O + NADP+ in the cytosol. MAR01538 (EC 1.14.13.70), encoded by CYP51A1.
- 4,4-dimethyl-14alpha-formyl-5alpha-cholesta-8-en-3beta-ol + NADPH + O2 -> 4,4-dimethyl-5alpha-cholesta-8,14-dien-3-beta-ol + formate + H2O + NADP+ in the cytosol. MAR01539 (EC 1.14.13.70), encoded by CYP51A1.
- 4,4-dimethyl-5alpha-cholesta-8,14-dien-3-beta-ol + H+ + NADPH -> 4,4-dimethyl-5alpha-cholesta-8-en-3-beta-ol + NADP+ in the cytosol. MAR01540 (EC 1.3.1.70), encoded by LBR or TM7SF2. PMID 11111101.
- 4,4-dimethyl-5alpha-cholesta-8-en-3-beta-ol + H+ + NADPH + O2 -> 4alpha-hydroxymethyl-4beta-methyl-5alpha-cholesta-8-en-3beta-ol + H2O + NADP+ in the cytosol. MAR01543 (EC 1.14.13.72), encoded by MSMO1 or FAXDC2.
- 4alpha-hydroxymethyl-4beta-methyl-5alpha-cholesta-8-en-3beta-ol + H+ + NADPH + O2 -> 4alpha-formyl-4beta-methyl-5alpha-cholesta-8-en-3beta-ol + 2 H2O + NADP+ in the cytosol. MAR01544 (EC 1.14.13.72), encoded by MSMO1 or FAXDC2.
- 4alpha-formyl-4beta-methyl-5alpha-cholesta-8-en-3beta-ol + H+ + NADPH + O2 -> 4alpha-carboxy-4beta-methyl-5alpha-cholesta-8-en-3beta-ol + H2O + NADP+ in the cytosol. MAR01545 (EC 1.14.13.72), encoded by MSMO1 or FAXDC2.
- 4alpha-carboxy-4beta-methyl-5alpha-cholesta-8-en-3beta-ol + NADP+ -> 4alpha-methyl-5alpha-cholesta-8-en-3-one + CO2 + H+ + NADPH in the cytosol. MAR01546 (EC 1.1.1.170), encoded by NSDHL.
- 4alpha-methyl-5alpha-cholesta-8-en-3-one + H+ + NADPH -> 4alpha-methyl-cholesta-8-enol + NADP+ in the cytosol. MAR01547 (EC 1.1.1.270), encoded by HSD17B7.
- 4alpha-methyl-cholesta-8-enol + H+ + NADPH + O2 -> 4alpha-hydroxymethyl-5alpha-cholesta-8-en-3beta-ol + H2O + NADP+ in the cytosol. MAR01548 (EC 1.14.13.72), encoded by MSMO1 or FAXDC2.
- 4alpha-hydroxymethyl-5alpha-cholesta-8-en-3beta-ol + H+ + NADPH + O2 -> 4alpha-formyl-5alpha-cholesta-8-en-3beta-ol + 2 H2O + NADP+ in the cytosol. MAR01549 (EC 1.14.13.72), encoded by MSMO1 or FAXDC2.
- 4alpha-formyl-5alpha-cholesta-8-en-3beta-ol + H+ + NADPH + O2 -> 4alpha-carboxy-5alpha-cholesta-8-en-3beta-ol + H2O + NADP+ in the cytosol. MAR01550 (EC 1.14.13.72), encoded by MSMO1 or FAXDC2.
- 4alpha-carboxy-5alpha-cholesta-8-en-3beta-ol + NADP+ -> 5alpha-cholesta-8-en-3-one + CO2 + H+ + NADPH in the cytosol. MAR01551 (EC 1.1.1.170), encoded by NSDHL.
- 5alpha-cholesta-8-en-3-one + H+ + NADPH -> cholestenol + NADP+ in the cytosol. MAR01552 (EC 1.1.1.270), encoded by HSD17B7.
- cholestenol -> lathosterol in the cytosol. 5alpha-Cholest-7-en-3beta-ol delta7-delta8-isomerase (EC 5.3.3.5), encoded by EBP. PMID 11111101, 12133002, 4475632, 5810070.

Genes: DHCR24, CYP51A1, LBR, TM7SF2, MSMO1, FAXDC2, NSDHL, HSD17B7, EBP